Methane metabolism - Asticcacaulis sp. MM231
KEGG pathway astm00680
Organism: Asticcacaulis sp. MM231 (Prokaryotes > Bacteria > Alphaproteobacteria > Asticcacaulis)
Projected from a reference pathway through KEGG orthologs, so not all of it need apply to this organism.
Only part of this genome's gene assignments is listed here.
Class: Metabolism > Energy metabolism

Serine biosynthesis, glycerate-3P => serine (module M00020, partly present):
1) 3-Phospho-D-glycerate => 3-Phosphonooxypyruvate. 3-Phospho-D-glycerate + NAD+ <=> 3-Phosphonooxypyruvate + NADH + H+ (R01513, EC 1.1.1.95). Catalysed by D-3-phosphoglycerate dehydrogenase / 2-oxoglutarate reductase: ghrB (MMA231_03312).
2) 3-Phosphonooxypyruvate => O-Phospho-L-serine. O-Phospho-L-serine + 2-Oxoglutarate <=> 3-Phosphonooxypyruvate + L-Glutamate (R04173, EC 2.6.1.52). Catalysed by phosphoserine aminotransferase: serC (MMA231_01040).
3) O-Phospho-L-serine => L-Serine. Reaction R00582.

Formaldehyde assimilation, xylulose monophosphate pathway (module M00344, partly present):
1) Formaldehyde => Glycerone. Reaction R01440.
2) Glycerone => Glycerone phosphate. Reaction R01011.
3) Glycerone phosphate <=> D-Fructose 1,6-bisphosphate. D-Fructose 1,6-bisphosphate <=> Glycerone phosphate + D-Glyceraldehyde 3-phosphate (R01068, EC 4.1.2.13). Catalysed by fructose-bisphosphate aldolase, class II: fda (MMA231_03049).
4) D-Fructose 1,6-bisphosphate => D-Fructose 6-phosphate. D-Fructose 1,6-bisphosphate + H2O <=> D-Fructose 6-phosphate + Orthophosphate (R00762, EC 3.1.3.11). Catalysed by fructose-1,6-bisphosphatase I: fbp (MMA231_03809); fructose-1,6-bisphosphatase II / sedoheptulose-1,7-bisphosphatase: glpX (MMA231_01887).

Further reactions:
- Glycine => L-Serine. 5,10-Methylenetetrahydrofolate + Glycine + H2O <=> Tetrahydrofolate + L-Serine (R00945, EC 2.1.2.1). Catalysed by glycine hydroxymethyltransferase: glyA2 (MMA231_02030).
- 2-Phospho-D-glycerate <=> Phosphoenolpyruvate. 2-Phospho-D-glycerate <=> Phosphoenolpyruvate + H2O (R00658, EC 4.2.1.11). Catalysed by enolase 1/2/3: eno_2 (MMA231_01957).
- Phosphoenolpyruvate => Oxaloacetate. Orthophosphate + Oxaloacetate <=> H2O + Phosphoenolpyruvate + CO2 (R00345, EC 4.1.1.31). Catalysed by phosphoenolpyruvate carboxylase: ppc (MMA231_03116).
- Oxaloacetate => (S)-Malate. (S)-Malate + NAD+ <=> Oxaloacetate + NADH + H+ (R00342, EC 1.1.1.37). Catalysed by malate dehydrogenase: mdh (MMA231_00016).
- Acetate <=> Acetyl-CoA. ATP + Acetate + CoA <=> AMP + Diphosphate + Acetyl-CoA (R00235, EC 6.2.1.1). Catalysed by acetyl-CoA synthetase: acsA (MMA231_00688).
- (2R)-3-Sulfolactate => 3-Sulfopyruvate. (2R)-3-Sulfolactate + NAD+ <=> 3-Sulfopyruvate + NADH + H+ (R07136, EC 1.1.1.37). Catalysed by malate dehydrogenase: mdh.
- L-Serine => 5,10-Methylenetetrahydromethanopterin. L-Serine + 5,6,7,8-Tetrahydromethanopterin <=> 5,10-Methylenetetrahydromethanopterin + Glycine + H2O (R09099, EC 2.1.2.1). Catalysed by glycine hydroxymethyltransferase: glyA2.
- 2-Phospho-D-glycerate <=> 3-Phospho-D-glycerate (R01518, EC 5.4.2.11). Catalysed by 2,3-bisphosphoglycerate-dependent phosphoglycerate mutase: gpmA_1 (MMA231_00794).
- S-(Hydroxymethyl)glutathione => S-Formylglutathione. S-(Hydroxymethyl)glutathione + NAD+ <=> S-Formylglutathione + NADH + H+ (R06983, EC 1.1.1.284). Catalysed by S-(hydroxymethyl)glutathione dehydrogenase / alcohol dehydrogenase: flhA_1 (MMA231_01336).
